The Consensus Genome-Scale Metabolic Model of Yeast (hongzhonglu/digital_cell_course): Sphingolipid metabolism
Organism: Saccharomyces cerevisiae S288C
7 reactions and 2 genes.

1. 3-dehydrosphinganine reductase, EC 1.1.1.102
   3-ketosphinganine + H+ + NADPH => NADP(+) + sphinganine  (endoplasmic reticulum)
   Genes: TSC10
   Evidence: PMID 18296751, 9804843
   Note: model.S(602,36) curated (PR #222)

2. ceramide-1 hydroxylase (24C), EC 1.-.-.-
   ceramide-1 (C24) + H+ + NADPH + oxygen => ceramide-2' (C24) + H2O + NADP(+)  (endoplasmic reticulum)
   Genes: SCS7
   Evidence: PMID 18296751, 9368039

3. ceramide-1 hydroxylase (26C), EC 1.-.-.-
   ceramide-1 (C26) + H+ + NADPH + oxygen => ceramide-2' (C26) + H2O + NADP(+)  (endoplasmic reticulum)
   Genes: SCS7
   Evidence: PMID 18296751, 9368039

4. ceramide-3 synthase (24C), EC 1.-.-.-
   ceramide-2 (C24) + H+ + NADPH + oxygen => ceramide-3 (C24) + H2O + NADP(+)  (endoplasmic reticulum)
   Genes: SCS7
   Evidence: PMID 18296751, 9368039

5. ceramide-4 synthase (24C), EC 1.-.-.-
   ceramide-3 (C24) + H+ + NADPH + oxygen => ceramide-4 (C24) + H2O + NADP(+)  (endoplasmic reticulum)
   Genes: SCS7
   Evidence: PMID 18296751, 9368039

6. ceramide-3 synthase (26C), EC 1.-.-.-
   ceramide-2 (C26) + H+ + NADPH + oxygen => ceramide-3 (C26) + H2O + NADP(+)  (endoplasmic reticulum)
   Genes: SCS7
   Evidence: PMID 18296751, 9368039

7. ceramide-4 synthase (26C), EC 1.-.-.-
   ceramide-3 (C26) + H+ + NADPH + oxygen => ceramide-4 (C26) + H2O + NADP(+)  (endoplasmic reticulum)
   Genes: SCS7
   Evidence: PMID 18296751, 9368039

Genes: TSC10, SCS7